Glyoxylate Metabolism in Escherichia coli str. K-12 substr. MG1655
Subsystem of Ec_iJR904 (demilappa/WorkshopTest1), a genome-scale metabolic model of Escherichia coli str. K-12 substr. MG1655. It holds 5 reactions and 7 genes.

1. glyoxalate carboligase, EC 4.1.1.47
   2 Glyoxylate + H+ → 2-Hydroxy-3-oxopropanoate + CO2  (cytoplasm)
   Genes: gcl [b0507]

2. tartronate semialdehyde reductase, EC 1.1.1.60
   2-Hydroxy-3-oxopropanoate + H+ + NADH → (R)-Glycerate + NAD+  (cytoplasm)
   Genes: garR [b3125] or glxR [b0509]
   Evidence: PMID 9772162

3. glycerate kinase, EC 2.7.1.31
   ATP + (R)-Glycerate → 3-Phospho-D-glycerate + ADP + H+  (cytoplasm)
   Genes: glxK [b0514] or garK [b3124]
   Evidence: PMID 9772162

4. Glycolate dehydrogenase (NAD), EC 1.1.1.26, 1.1.1.29, 1.1.1.79
   Glyoxylate + H+ + NADH → Glycolate + NAD+  (cytoplasm)
   Genes: ghrB [b3553] or ghrA [b1033]
   Evidence: PMID 11237876

5. Glycolate dehydrogenase (NADP), EC 1.1.1.26
   Glyoxylate + H+ + NADPH → Glycolate + NADP+  (cytoplasm)
   Genes: ghrB [b3553] or ghrA [b1033]
   Evidence: PMID 11237876